Glyoxylate and dicarboxylate metabolism in Lactobacillus crispatus
Subsystem of Lactobacillus crispatus strain UMNLC5 (Tjmoutinho/Lactobacillus), a genome-scale metabolic model of Lactobacillus crispatus. It holds 4 reactions and 3 genes.
The model file names no subsystems; reactions are grouped by the subsystem or pathway that their identifiers have in BiGG, VMH, KEGG or MetaCyc, so a group may be only a fragment of its pathway.

- NADP + Glycolate <=> NADPH + Glyoxalate + H+ in the cytosol. Glycolate:NADP+ oxidoreductase (EC 1.1.1.26, 1.1.1.79), encoded by 47770__SBML_DOTISBML_DOT__peg_._1017 and 47770__SBML_DOTISBML_DOT__peg_._1017.
- NAD + Glycolate <=> NADH + Glyoxalate + H+ in the cytosol. Glycolate:NAD+ oxidoreductase (EC 1.1.1.26, 1.1.1.29, 1.1.99.14), encoded by (47770__SBML_DOTISBML_DOT__peg_._1017 and 47770__SBML_DOTISBML_DOT__peg_._1017) or 47770__SBML_DOTISBML_DOT__peg_._1017.
- 4-Hydroxy-2-oxoglutarate <=> Pyruvate + Glyoxalate in the cytosol. 4-hydroxy-2-oxoglutarate glyoxylate-lyase (pyruvate-forming) (EC 4.1.3.16, 4.1.3.42), encoded by (47770__SBML_DOTISBML_DOT__peg_._1380 and 47770__SBML_DOTISBML_DOT__peg_._1380) or 47770__SBML_DOTISBML_DOT__peg_._1380.
- H+ + Hydroxypyruvate <=> CO2 + Glycolaldehyde in the cytosol. hydroxypyruvate carboxy-lyase (glycolaldehyde-forming) (EC 4.1.1.40), encoded by 47770__SBML_DOTISBML_DOT__peg_._450.